AGORA 1.03 Lactobacillus johnsonii DPC 6026: Citric acid cycle
Organism: Lactobacillus johnsonii DPC 6026
5 reactions and 4 genes.

reaction | equation | compartment | EC | gene rule | PMID
fumarate reductase | Fumarate + Menaquinol 8 => Menaquinone 8 + Succinate | cytosol | - | 909954.6.peg.74 or 909954.6.peg.877 | -
fumarate reductase | 2-Demethylmenaquinol 8 + Fumarate => 2-Demethylmenaquinone 8 + Succinate | cytosol | 1.3.99.1 | 909954.6.peg.74 or 909954.6.peg.877 | -
fumarate reductase | Fumarate + Ubiquinol-8 => Ubiquinone-8 + Succinate | cytosol | - | - | -
Fumarase | Fumarate + H2O <=> (S)-malate(2-) | cytosol | 4.2.1.2 | 909954.6.peg.876 | -
phosphoenolpyruvate carboxykinase | ATP + Oxaloacetate => ADP + CO2 + Phosphoenolpyruvate | cytosol | 4.1.1.49 | 909954.6.peg.175 | -